Methionine Metabolism in Bacteroides salyersiae WAL 10018 DSM 18765 JCM 12988
Subsystem of EMBL GEMs Bacteroides salyersiae WAL 10018 DSM 18765 JCM 12988, a genome-scale metabolic model of Bacteroides salyersiae WAL 10018 DSM 18765 JCM 12988. It holds 16 reactions and 10 genes.
The model file names no subsystems; reactions are grouped by the subsystem or pathway that their identifiers have in BiGG, VMH, KEGG or MetaCyc, so a group may be only a fragment of its pathway.

1. Cystathionine b-lyase (CYSTL), EC 4.4.1.8
   L-Cystathionine + H2O -> L-Homocysteine + Ammonium + Pyruvate  (cytosol)
   Genes: WP_005925379.1

2. Adenosylhomocysteinase (AHCi), EC 3.3.1.1
   S-Adenosyl-L-homocysteine + H2O <-> Adenosine + L-Homocysteine  (cytosol)
   Genes: WP_005928473.1

3. Homocysteine S-methyltransferase (HCYSMT), EC 2.1.1.10
   S-Adenosyl-L-methionine + L-Homocysteine -> S-Adenosyl-L-homocysteine + H+ + L-Methionine  (cytosol)

4. S-adenosylhomocysteine nucleosidase (AHCYSNS), EC 3.2.2.9
   S-Adenosyl-L-homocysteine + H2O -> Adenine + S-Ribosyl-L-homocysteine  (cytosol)
   Genes: RB604_RS10065

5. Cytosine 5 methyltransferase (CYTOM), EC 2.1.1.37
   S-Adenosyl-L-methionine + Cytosine <-> S-Adenosyl-L-homocysteine + H+ + 5-Methylcytosine  (cytosol)

6. Methionine adenosyltransferase (METAT), EC 2.5.1.6
   ATP + H2O + L-Methionine -> S-Adenosyl-L-methionine + Phosphate + Diphosphate  (cytosol)
   Genes: WP_005927898.1

7. Methionine oxidation (spontaneous) (METOX1s)
   Hydrogen peroxide + L-Methionine -> H2O + L-Methionine Sulfoxide  (cytosol)
   Genes: none (spontaneous)

8. L-methionine-S-oxide reductase (METSOXR1), EC 1.8.4.14
   L-Methionine Sulfoxide + Reduced thioredoxin -> H2O + L-Methionine + Oxidized thioredoxin  (cytosol)
   Genes: WP_005924650.1

9. Methionine oxidation 2 (spontaneous) (METOX2s)
   Hydrogen peroxide + L-Methionine -> H2O + L-methionine-R-sulfoxide  (cytosol)
   Genes: none (spontaneous)

10. L-methionine-R-sulfoxide reductase (METSOXR2), EC 1.8.4.14
   L-methionine-R-sulfoxide + Reduced thioredoxin -> H2O + L-Methionine + Oxidized thioredoxin  (cytosol)
   Genes: WP_005924650.1

11. Methionine synthase (METS), EC 2.1.1.13
   5-Methyltetrahydrofolate + L-Homocysteine -> H+ + L-Methionine + 5,6,7,8-Tetrahydrofolate  (cytosol)
   Genes: WP_005923752.1 or WP_005923870.1

12. METS (METS_1), EC 2.1.1.13
   5-Methyltetrahydrofolate + L-Homocysteine -> L-Methionine + 5,6,7,8-Tetrahydrofolate  (cytosol)
   Genes: WP_005923870.1

13. Homoserine O trans acetylase (HSERTA), EC 2.3.1.31
   Acetyl-CoA + L-Homoserine <-> CoA + O Acetyl L homoserine  (cytosol)

14. O acetylhomoserine  thiol  lyase (AHSERL2), EC 2.5.1.49
   Hydrogen sulfide + O Acetyl L homoserine -> Acetate + H+ + L-Homocysteine  (cytosol)
   Genes: WP_005925377.1 or RB604_RS20345

15. Homoserine O-succinyltransferase (HSST), EC 2.3.1.46
   L-Homoserine + Succinyl-CoA -> CoA + O-Succinyl-L-homoserine  (cytosol)
   Genes: metA

16. O-succinylhomoserine lyase (H2S) (SHSL2r), EC 2.5.1.48
   Hydrogen sulfide + O-Succinyl-L-homoserine -> H+ + L-Homocysteine + Succinate  (cytosol)